One subsystem of Path2Models BMID000000141606, a genome-scale metabolic model of Lactobacillus delbrueckii subsp. bulgaricus (strain ATCC BAA-365): 12 reactions and 16 genes.
The model assigns no subsystems; reactions are grouped by the KEGG pathway of their KEGG reaction, so a group may be only a fragment of its pathway. Arrows are two-way because the pipeline did not curate directions.

- CoA + acetoacetyl-CoA(4-) <-> 2 acetyl-CoA(4-) in the intracellular. Acetyl-CoA:acetyl-CoA C-acetyltransferase (EC 2.3.1.16, 2.3.1.9), encoded by LBUL_0804.
- CoA + acetyl phosphate(2-) <-> acetyl-CoA(4-) + phosphate in the intracellular. acetyl-CoA:phosphate acetyltransferase (EC 2.3.1.8), encoded by LBUL_0574.
- H(+) + malonyl-CoA(5-) + ADP + phosphate <-> acetyl-CoA(4-) + ATP + bicarbonate in the intracellular. Acetyl-CoA:carbon-dioxide ligase (ADP-forming) (EC 6.4.1.2), encoded by LBUL_0823 or LBUL_0825 or LBUL_0826 or LBUL_0827.
- acetyl phosphate(2-) + ADP <-> acetate + ATP in the intracellular. ATP:acetate phosphotransferase (EC 2.7.2.1, 2.7.2.15), encoded by LBUL_0618.
- H(+) + oxaloacetate + phosphate <-> CO(2) + H2O + phosphoenolpyruvate in the intracellular. phosphate:oxaloacetate carboxy-lyase (adding phosphate;phosphoenolpyruvate-forming) (EC 4.1.1.31), encoded by LBUL_0443.
- H2O + pyruvate + ATP <-> 2 H(+) + AMP + phosphoenolpyruvate + phosphate in the intracellular. ATP:pyruvate,water phosphotransferase (EC 2.7.9.2), encoded by LBUL_0762.
- H(+) + succinate(2-) + FAD <-> H(+) + FADH2 + fumarate(2-) in the intracellular. Succinate:(acceptor) oxidoreductase (EC 1.3.5.1, 1.3.99.1), encoded by LBUL_0726.
- H2O + fumarate(2-) <-> (S)-malate in the intracellular. (S)-malate hydro-lyase (fumarate-forming) (EC 4.2.1.2), encoded by LBUL_1930.
- H(+) + NADH(2-) + (6R)-5,10-methylenetetrahydrofolate <-> 5-methyltetrahydrofolate(2-) + NAD(+) in the intracellular. 5-methyltetrahydrofolate:NAD+ oxidoreductase (EC 1.5.1.20), encoded by LBUL_1231.
- (6R)-5,10-methylenetetrahydrofolate + NADP(+) <-> (6R)-5,10-methenyltetrahydrofolate + NADPH in the intracellular. 5,10-methylenetetrahydrofolate:NADP+ oxidoreductase (EC 1.5.1.5), encoded by LBUL_1320.
- H2O + (6R)-5,10-methenyltetrahydrofolate <-> H(+) + 10-formyltetrahydrofolate(2-) in the intracellular. 5,10-Methenyltetrahydrofolate 5-hydrolase (decyclizing) (EC 3.5.4.9, 6.3.4.3), encoded by LBUL_1320.
- ATP + formate + (6S)-5,6,7,8-tetrahydrofolate <-> 10-formyltetrahydrofolate(2-) + ADP + phosphate in the intracellular. Formate:tetrahydrofolate ligase (ADP-forming) (EC 3.5.4.9, 6.3.4.3), encoded by LBUL_0928 or LBUL_1331 or LBUL_1332.

Genes: LBUL_1930, LBUL_0804, LBUL_0574, LBUL_0618, LBUL_0443, LBUL_0823, LBUL_0825, LBUL_0826, LBUL_0827, LBUL_0726, LBUL_1231, LBUL_1320, LBUL_0928, LBUL_1331, LBUL_1332, LBUL_0762

Subsystem: Carbon fixation pathways in prokaryotes